Model Exported from COBRA Toolbox (hongzhonglu/Unified_Yeast_GEMs_Database): GlycolysisGluconeogenesis
Organism: Yarrowia lipolytica CLIB122
23 reactions and 19 genes.

1. enolase, EC 4.2.1.11
   D Glycerate 2 phosphate <=> H2O + Phosphoenolpyruvate  (cytoplasm)
   Genes: COBRAProtein221

2. pyruvate kinase, EC 2.7.1.40
   H + ADP + Phosphoenolpyruvate => ATP + Pyruvate  (cytoplasm)
   Genes: COBRAProtein270

3. Glucokinase, EC 2.7.1.2
   D_Glucose + ATP => H + ADP + beta D glucose 6 phosphate  (cytoplasm)
   Genes: COBRAProtein234

4. Glucose 6 phosphate isomerase, EC 5.1.3.15, 5.3.1.9
   D Glucose 6 phosphate <=> beta D glucose 6 phosphate  (cytoplasm)
   Genes: COBRAProtein230

5. Glucose 6 phosphate isomerase, EC 5.3.1.9
   beta D glucose 6 phosphate <=> beta D Fructose 6 phosphate  (cytoplasm)
   Genes: COBRAProtein230

6. hexokinase D fructoseATP, EC 2.7.1.1, 2.7.1.4
   ATP + D_Fructose => H + ADP + D Fructose 6 phosphate  (cytoplasm)
   Genes: COBRAProtein243

7. phosphofructokinase, EC 2.7.1.11
   ATP + D Fructose 6 phosphate => H + ADP + D Fructose 1 6 bisphosphate  (cytoplasm)
   Genes: COBRAProtein247

8. fructose bisphosphate aldolase, EC 4.1.2.13
   D Fructose 1 6 bisphosphate <=> Dihydroxyacetone_phosphate + Glyceraldehyde 3 phosphate  (cytoplasm)
   Genes: COBRAProtein229

9. triose phosphate isomerase, EC 5.3.1.1
   Dihydroxyacetone_phosphate <=> Glyceraldehyde 3 phosphate  (cytoplasm)
   Genes: COBRAProtein271 and COBRAProtein272

10. glyceraldehyde 3 phosphate dehydrogenase, EC 1.2.1.12, 1.2.1.59
   Phosphate + NAD+ + Glyceraldehyde 3 phosphate <=> H + Nicotinamide adenine dinucleotide reduced + 3 Phospho D glyceroyl phosphate  (cytoplasm)
   Genes: COBRAProtein231

11. Diphosphoglyceromutase, EC 5.4.2.4
   3 Phospho D glyceroyl phosphate <=> H + 2 3 Disphospho D glycerate  (cytoplasm)
   Genes: COBRAProtein232 or (COBRAProtein233 and COBRAProtein233)

12. phosphoglycerate kinase, EC 2.7.2.3
   ATP + 3 Phospho D glycerate <=> ADP + 3 Phospho D glyceroyl phosphate  (cytoplasm)
   Genes: COBRAProtein268

13. D Fructose 1 phosphate D glyceraldehyde 3 phosphate lyase, EC 4.1.2.13
   D Fructose 1 phosphate <=> D_Glyceraldehyde + Dihydroxyacetone_phosphate  (cytoplasm)
   Genes: COBRAProtein229

14. Sedoheptulose 1 7 bisphosphate D glyceraldehyde 3 phosphate lyase, EC 4.1.2, 4.1.2.13
   Sedoheptulose 1 7 bisphosphate <=> Dihydroxyacetone_phosphate + D Erythrose 4 phosphate  (cytoplasm)
   Genes: COBRAProtein229

15. fructose bisphosphatase, EC 3.1.3.11
   H2O + D Fructose 1 6 bisphosphate => Phosphate + D Fructose 6 phosphate  (cytoplasm)
   Genes: COBRAProtein278

16. glucose 6 phosphate isomerase, EC 5.3.1.9
   D Glucose 6 phosphate <=> D Fructose 6 phosphate  (cytoplasm)
   Genes: COBRAProtein230

17. pyruvate dehydrogenase, EC 1.2.1, 1.2.1.51, 1.2.4.1
   NAD+ + Coenzyme_A + Pyruvate => Nicotinamide adenine dinucleotide reduced + Acetyl_CoA + CO2  (mitochondrion)
   Genes: COBRAProtein245 and COBRAProtein246

18. phosphoglycerate mutase, EC 5.4.2.1, 5.4.2.11, 5.4.2.12
   D Glycerate 2 phosphate <=> 3 Phospho D glycerate  (cytoplasm)
   Genes: COBRAProtein232 or COBRAProtein233 or COBRAProtein269

19. Fructose 2 6 bisphosphate 2 phosphatase, EC 3.1.3.46
   H2O + D Fructose 2 6 bisphosphate => Phosphate + D Fructose 6 phosphate  (cytoplasm)
   Genes: COBRAProtein279

20. hexokinase D glucoseATP, EC 2.7.1.1, 2.7.1.2
   D_Glucose + ATP => H + ADP + D Glucose 6 phosphate  (cytoplasm)
   Genes: COBRAProtein243 or COBRAProtein234 or COBRAProtein385

21. hexokinase D mannoseATP, EC 2.7.1.1, 2.7.1.7
   ATP + D_Mannose => H + ADP + D Mannose 6 phosphate  (cytoplasm)
   Genes: COBRAProtein243

22. Phosphofructokinase, EC 2.7.1.11, 2.7.1.144, 2.7.1.56
   ATP + D Tagatose 6 phosphate => H + ADP + D Tagatose 1 6 biphosphate  (cytoplasm)
   Genes: COBRAProtein247

23. phosphofructokinase s7p, EC 2.7.1, 2.7.1.11
   ATP + Sedoheptulose 7 phosphate => H + ADP + Sedoheptulose 1 7 bisphosphate  (cytoplasm)
   Genes: COBRAProtein247